One subsystem of Lactobacillus manihotivorans DSM 13343 = JCM 12514 (Tjmoutinho/Lactobacillus), a genome-scale metabolic model of Lacticaseibacillus manihotivorans DSM 13343 = JCM 12514: 4 reactions and 11 genes.
The model file names no subsystems; reactions are grouped by the subsystem or pathway that their identifiers have in BiGG, VMH, KEGG or MetaCyc, so a group may be only a fragment of its pathway.

1. (2R)-O-phospho-3-sulfolactate sulfo-lyase, EC 4.4.1.19
   Phosphoenolpyruvate + Sulfite => (2R)-Phosphosulfolactate  (cytosol)
   Genes: 1423769_._3_._peg_._2050

2. ATP:D-fructose-6-phosphate 1-phosphotransferase, EC 2.7.1.11
   ATP + D-fructose-6-phosphate <=> ADP + H+ + D-fructose-1,6-bisphosphate  (cytosol)
   Genes: (1423769_._3_._peg_._1365 or 1423769_._3_._peg_._1366) or (1423769_._3_._peg_._2703 or 1423769_._3_._peg_._2704)

3. D-Fructose-1,6-bisphosphate 1-phosphohydrolase, EC 3.1.3.11
   H2O + D-fructose-1,6-bisphosphate => Phosphate + D-fructose-6-phosphate  (cytosol)
   Genes: (1423769_._3_._peg_._4714 or 1423769_._3_._peg_._4715 or 1423769_._3_._peg_._4716 or 1423769_._3_._peg_._4717) or 1423769_._3_._peg_._2784

4. D-fructose-1,6-bisphosphate D-glyceraldehyde-3-phosphate-lyase (glycerone-phosphate-forming), EC 4.1.2.13
   D-fructose-1,6-bisphosphate <=> Glycerone-phosphate + Glyceraldehyde3-phosphate  (cytosol)
   Genes: 1423769_._3_._peg_._3507

Genes: 1423769_._3_._peg_._1365, 1423769_._3_._peg_._1366, 1423769_._3_._peg_._2703, 1423769_._3_._peg_._2704, 1423769_._3_._peg_._4714, 1423769_._3_._peg_._4715, 1423769_._3_._peg_._4716, 1423769_._3_._peg_._4717, 1423769_._3_._peg_._2784, 1423769_._3_._peg_._3507, 1423769_._3_._peg_._2050

Subsystem: Methane metabolism